A KEGG organism pathway
Organism: Pseudomonas lundensis (Prokaryotes > Bacteria > other Gammaproteobacteria > Pseudomonas)
Derived from the reference map by orthology, which does not show that the pathway is active here.

[Reaction sequence 1]
(1) Benzoate => (1R,6S)-1,6-Dihydroxycyclohexa-2,4-diene-1-carboxylate. Benzoate + NADH + H+ + Oxygen <=> (1R,6S)-1,6-Dihydroxycyclohexa-2,4-diene-1-carboxylate + NAD+ (R05621, EC 1.14.12.10). Catalysed by benzoate/toluate 1,2-dioxygenase subunit alpha: AA042_19035; benzoate/toluate 1,2-dioxygenase subunit beta: AA042_19040; benzoate/toluate 1,2-dioxygenase reductase component: AA042_19045.
(2) (1R,6S)-1,6-Dihydroxycyclohexa-2,4-diene-1-carboxylate => Catechol. (1R,6S)-1,6-Dihydroxycyclohexa-2,4-diene-1-carboxylate + NAD+ <=> Catechol + NADH + CO2 + H+ (R00813, EC 1.3.1.25). Catalysed by dihydroxycyclohexadiene carboxylate dehydrogenase: benD (AA042_19050).
(3) New starting compound: Toluate => cis-1,2-Dihydroxy-4-methylcyclohexa-3,5-diene-1-carboxylate. Toluate + Oxygen + NADH + H+ <=> cis-1,2-Dihydroxy-4-methylcyclohexa-3,5-diene-1-carboxylate + NAD+ (R05290, EC 1.14.12.-). Catalysed by benzoate/toluate 1,2-dioxygenase subunit alpha: AA042_19035; benzoate/toluate 1,2-dioxygenase subunit beta: AA042_19040; benzoate/toluate 1,2-dioxygenase reductase component: AA042_19045.
(4) cis-1,2-Dihydroxy-4-methylcyclohexa-3,5-diene-1-carboxylate => 4-Methylcatechol. cis-1,2-Dihydroxy-4-methylcyclohexa-3,5-diene-1-carboxylate + NAD+ <=> 4-Methylcatechol + CO2 + NADH + H+ (R05292, EC 1.3.1.67). Catalysed by dihydroxycyclohexadiene carboxylate dehydrogenase: benD.
(5) New starting compound: o-Toluate => 1,2-Dihydroxy-6-methylcyclohexa-3,5-dienecarboxylate. o-Toluate + Oxygen + NADH + H+ <=> 1,2-Dihydroxy-6-methylcyclohexa-3,5-dienecarboxylate + NAD+ (R05428, EC 1.14.12.-). Catalysed by benzoate/toluate 1,2-dioxygenase subunit alpha: AA042_19035; benzoate/toluate 1,2-dioxygenase subunit beta: AA042_19040; benzoate/toluate 1,2-dioxygenase reductase component: AA042_19045.
(6) 1,2-Dihydroxy-6-methylcyclohexa-3,5-dienecarboxylate => 2,3-Dihydroxytoluene. 1,2-Dihydroxy-6-methylcyclohexa-3,5-dienecarboxylate + NAD+ <=> 2,3-Dihydroxytoluene + NADH + CO2 + H+ (R05314, EC 1.3.1.68). Catalysed by dihydroxycyclohexadiene carboxylate dehydrogenase: benD.
(7) New starting compound: m-Methylbenzoate => 1,6-Dihydroxy-5-methylcyclohexa-2,4-dienecarboxylate. m-Methylbenzoate + NADH + Oxygen + H+ <=> 1,6-Dihydroxy-5-methylcyclohexa-2,4-dienecarboxylate + NAD+ (R05665, EC 1.14.12.-). Catalysed by benzoate/toluate 1,2-dioxygenase subunit alpha: AA042_19035; benzoate/toluate 1,2-dioxygenase subunit beta: AA042_19040; benzoate/toluate 1,2-dioxygenase reductase component: AA042_19045.
(8) 1,6-Dihydroxy-5-methylcyclohexa-2,4-dienecarboxylate => 2,3-Dihydroxytoluene. 1,6-Dihydroxy-5-methylcyclohexa-2,4-dienecarboxylate + NAD+ <=> 2,3-Dihydroxytoluene + CO2 + NADH + H+ (R05309, EC 1.3.1.-). Catalysed by dihydroxycyclohexadiene carboxylate dehydrogenase: benD.

[Reaction sequence 2]
(1) Catechol => cis,cis-Muconate. Catechol + Oxygen <=> cis,cis-Muconate (R00817, EC 1.13.11.1). Catalysed by catechol 1,2-dioxygenase: AA042_19065.
(2) cis,cis-Muconate <=> (S)-5-Oxo-2,5-dihydrofuran-2-acetate (R06989, EC 5.5.1.1). Catalysed by muconate cycloisomerase: AA042_19055.
(3) (S)-5-Oxo-2,5-dihydrofuran-2-acetate <=> 2-Oxo-2,3-dihydrofuran-5-acetate (R06990, EC 5.3.3.4). Catalysed by muconolactone D-isomerase: AA042_19060.
(4) 2-Oxo-2,3-dihydrofuran-5-acetate => 3-Oxoadipate. 2-Oxo-2,3-dihydrofuran-5-acetate + H2O <=> 3-Oxoadipate (R02991, EC 3.1.1.24). Catalysed by 3-oxoadipate enol-lactonase: AA042_19085.

[Further reactions]
- 2-Hydroxy-2,4-pentadienoate => 4-Hydroxy-2-oxopentanoate. 2-Hydroxy-2,4-pentadienoate + H2O <=> 4-Hydroxy-2-oxopentanoate (R02601, EC 4.2.1.80). Catalysed by 2-oxopent-4-enoate/cis-2-oxohex-4-enoate hydratase: AA042_19765.
- Acetaldehyde => Acetyl-CoA. Acetaldehyde + CoA + NAD+ <=> Acetyl-CoA + NADH + H+ (R00228, EC 1.2.1.10). Catalysed by acetaldehyde/propanal dehydrogenase: AA042_19760.
- 2-Hydroxy-cis-hex-2,4-dienoate => 4-Hydroxy-2-oxohexanoic acid. 2-Hydroxy-cis-hex-2,4-dienoate + H2O <=> 4-Hydroxy-2-oxohexanoic acid (R05864, EC 4.2.1.132). Catalysed by 2-oxopent-4-enoate/cis-2-oxohex-4-enoate hydratase: AA042_19765.
- Propanal => Propanoyl-CoA. Propanal + NAD+ + CoA <=> Propanoyl-CoA + NADH + H+ (R09097, EC 1.2.1.87). Catalysed by acetaldehyde/propanal dehydrogenase: AA042_19760.
- 4-Methylcatechol => 3-Methyl-cis,cis-hexadienedioate. 4-Methylcatechol + Oxygen <=> 3-Methyl-cis,cis-hexadienedioate (R05299, EC 1.13.11.1). Catalysed by catechol 1,2-dioxygenase: AA042_19065.
- 3-Methyl-cis,cis-hexadienedioate <=> 3-Methylmuconolactone (R09229, EC 5.5.1.1). Catalysed by muconate cycloisomerase: AA042_19055.
- Toluate => cis-1,2-Dihydroxy-4-methylcyclohexa-3,5-diene-1-carboxylate. Toluate + Oxygen + NADPH + H+ <=> cis-1,2-Dihydroxy-4-methylcyclohexa-3,5-diene-1-carboxylate + NADP+ (R05291, EC 1.14.12.-). Catalysed by benzoate/toluate 1,2-dioxygenase subunit alpha: AA042_19035; benzoate/toluate 1,2-dioxygenase subunit beta: AA042_19040; benzoate/toluate 1,2-dioxygenase reductase component: AA042_19045.
- cis-1,2-Dihydroxy-4-methylcyclohexa-3,5-diene-1-carboxylate => 4-Methylcatechol. cis-1,2-Dihydroxy-4-methylcyclohexa-3,5-diene-1-carboxylate + NADP+ <=> 4-Methylcatechol + CO2 + NADPH + H+ (R05293, EC 1.3.1.67). Catalysed by dihydroxycyclohexadiene carboxylate dehydrogenase: benD.
- 2-Carboxy-2,5-dihydro-5-oxofuran-2-acetate => 2-Oxo-2,3-dihydrofuran-5-acetate. 2-Carboxy-2,5-dihydro-5-oxofuran-2-acetate <=> 2-Oxo-2,3-dihydrofuran-5-acetate + CO2 (R03470, EC 4.1.1.44). Catalysed by 4-carboxymuconolactone decarboxylase: AA042_14595.
- Benzoate => (1R,6S)-1,6-Dihydroxycyclohexa-2,4-diene-1-carboxylate. Benzoate + NADPH + H+ + Oxygen <=> (1R,6S)-1,6-Dihydroxycyclohexa-2,4-diene-1-carboxylate + NADP+ (R05622, EC 1.14.12.10). Catalysed by benzoate/toluate 1,2-dioxygenase subunit alpha: AA042_19035; benzoate/toluate 1,2-dioxygenase subunit beta: AA042_19040; benzoate/toluate 1,2-dioxygenase reductase component: AA042_19045.
- Phenol => 4-Hydroxybenzoate. 4-Hydroxybenzoate <=> Phenol + CO2 (R01238, EC 4.1.1.61). Catalysed by flavin prenyltransferase: AA042_06875.
- 3,4-Dihydroxy-9,10-secoandrosta-1,3,5(10)-triene-9,17-dione => 3-Hydroxy-5,9,17-trioxo-4,5:9,10-disecoandrosta-1(10),2-dien-4-oate. 3,4-Dihydroxy-9,10-secoandrosta-1,3,5(10)-triene-9,17-dione + Oxygen <=> 3-Hydroxy-5,9,17-trioxo-4,5:9,10-disecoandrosta-1(10),2-dien-4-oate (R04597, EC 1.13.11.25). Catalysed by 3,4-dihydroxy-9,10-secoandrosta-1,3,5(10)-triene-9,17-dione 4,5-dioxygenase: AA042_19960.
- 3-Hydroxy-5,9,17-trioxo-4,5:9,10-disecoandrosta-1(10),2-dien-4-oate => 3-[(3aS,4S,7aS)-7a-Methyl-1,5-dioxo-octahydro-1H-inden-4-yl]propanoate. 3-Hydroxy-5,9,17-trioxo-4,5:9,10-disecoandrosta-1(10),2-dien-4-oate + H2O <=> 3-[(3aS,4S,7aS)-7a-Methyl-1,5-dioxo-octahydro-1H-inden-4-yl]propanoate + (2Z,4Z)-2-Hydroxyhexa-2,4-dienoate (R09883, EC 3.7.1.17). Catalysed by 4,5:9,10-diseco-3-hydroxy-5,9,17-trioxoandrosta-1(10),2-diene-4-oate hydrolase: AA042_19905.
- 1-Hydroxymethylnaphthalene => 1-Naphthaldehyde. 1-Hydroxymethylnaphthalene + NAD+ <=> 1-Naphthaldehyde + NADH + H+ (R06917, EC 1.1.1.1). Catalysed by S-(hydroxymethyl)glutathione dehydrogenase / alcohol dehydrogenase: AA042_15910; alcohol dehydrogenase: AA042_16880.
- (2-Naphthyl)methanol => 2-Naphthaldehyde. (2-Naphthyl)methanol + NAD+ <=> 2-Naphthaldehyde + NADH + H+ (R06927, EC 1.1.1.1). Catalysed by S-(hydroxymethyl)glutathione dehydrogenase / alcohol dehydrogenase: AA042_15910; alcohol dehydrogenase: AA042_16880.
- 2-Fluorobenzoate => 6-Fluorocyclohexadiene-cis,cis-1,2-diol-1-carboxylate. 2-Fluorobenzoate + NADH + H+ + Oxygen <=> 6-Fluorocyclohexadiene-cis,cis-1,2-diol-1-carboxylate + NAD+ (R08101, EC 1.14.12.10). Catalysed by benzoate/toluate 1,2-dioxygenase subunit alpha: AA042_19035; benzoate/toluate 1,2-dioxygenase subunit beta: AA042_19040; benzoate/toluate 1,2-dioxygenase reductase component: AA042_19045.
- 3-Fluorobenzoate => 5-Fluorocyclohexadiene-cis,cis-1,2-diol-1-carboxylate. 3-Fluorobenzoate + NADH + H+ + Oxygen <=> 5-Fluorocyclohexadiene-cis,cis-1,2-diol-1-carboxylate + NAD+ (R08109, EC 1.14.12.10). Catalysed by benzoate/toluate 1,2-dioxygenase subunit alpha: AA042_19035; benzoate/toluate 1,2-dioxygenase subunit beta: AA042_19040; benzoate/toluate 1,2-dioxygenase reductase component: AA042_19045.
- 5-Fluorocyclohexadiene-cis,cis-1,2-diol-1-carboxylate => 4-Fluorocatechol. 5-Fluorocyclohexadiene-cis,cis-1,2-diol-1-carboxylate + NAD+ <=> 4-Fluorocatechol + NADH + CO2 + H+ (R08112, EC 1.3.1.25). Catalysed by dihydroxycyclohexadiene carboxylate dehydrogenase: benD.
- 4-Fluorobenzoate => 4-Fluorocyclohexadiene-cis,cis-1,2-diol-1-carboxylate. 4-Fluorobenzoate + NADH + H+ + Oxygen <=> 4-Fluorocyclohexadiene-cis,cis-1,2-diol-1-carboxylate + NAD+ (R08110, EC 1.14.12.10). Catalysed by benzoate/toluate 1,2-dioxygenase subunit alpha: AA042_19035; benzoate/toluate 1,2-dioxygenase subunit beta: AA042_19040; benzoate/toluate 1,2-dioxygenase reductase component: AA042_19045.
- 4-Fluorocyclohexadiene-cis,cis-1,2-diol-1-carboxylate => 4-Fluorocatechol. 4-Fluorocyclohexadiene-cis,cis-1,2-diol-1-carboxylate + NAD+ <=> 4-Fluorocatechol + NADH + CO2 + H+ (R08113, EC 1.3.1.25). Catalysed by dihydroxycyclohexadiene carboxylate dehydrogenase: benD.

Name of this pathway: Degradation of aromatic compounds - Pseudomonas lundensis
KEGG pathway plq01220
Class: Pathway map

[Modules complete in this genome]
- Benzoate degradation, benzoate => catechol / methylbenzoate => methylcatechol (M00551)
- Catechol ortho-cleavage, catechol => 3-oxoadipate (M00568)
